One subsystem of AGORA2 Escherichia coli 90 0091, a genome-scale metabolic model of Escherichia coli 90 0091, version 2.01: 184 reactions and 5 genes (part 1 of 2).

1. 1-hydroxy S-ibuprofen beta-glucuronidase
   1-hydroxy S-ibuprofen-glucuronide + Water → 1-hydroxy S-ibuprofen + D-glucuronate + proton  (cytosol)
   Genes: 1005400.3.2432_56.peg or 1005400.3.2433_56.peg

2. 1-OH-midazolam-glucuronide beta-glucuronidase
   1-OH-midazolam-glucuronide + Water → 1-OH-midazolam + D-glucuronate  (cytosol)
   Genes: 1005400.3.2432_56.peg or 1005400.3.2433_56.peg

3. 2-hydroxy-atorvastatin-acyl-glucuronide beta-glucuronidase
   2-hydroxy-atorvastatin-acyl-glucuronide + Water → 2-hydroxy-atorvastatin-acid / ortho-hydroxy-atorvastatin acid + D-glucuronate + proton  (cytosol)
   Genes: 1005400.3.2432_56.peg or 1005400.3.2433_56.peg

4. 2-hydroxy-atorvastatin-lactone-glucuronide beta-glucuronidase
   2-hydroxy-atorvastatin-lactone-glucuronide + Water → 2-hydroxy-atorvastatin-lactone / ortho-hydroxy-atorvastatin lactone + D-glucuronate  (cytosol)
   Genes: 1005400.3.2432_56.peg or 1005400.3.2433_56.peg

5. 2-hydroxy-S-ibuprofen beta-glucuronidase
   2-hydroxy S-ibuprofen-glucuronide + Water → 2-hydroxy-S-ibuprofen + D-glucuronate + proton  (cytosol)
   Genes: 1005400.3.2432_56.peg or 1005400.3.2433_56.peg

6. 2-Hydroxy Carbamazepine Glucuronide beta-glucuronidase
   2-Hydroxy Carbamazepine Glucuronide + Water → 2-Hydroxycarbamazepine + D-glucuronate  (cytosol)
   Genes: 1005400.3.2432_56.peg or 1005400.3.2433_56.peg

7. 2-Hydroxymetronidazole Glucuronide beta-glucuronidase
   2-Hydroxymetronidazole Glucuronide + Water → 2-Hydroxymetronidazole + D-glucuronate  (cytosol)
   Genes: 1005400.3.2432_56.peg or 1005400.3.2433_56.peg

8. 3-hydroxy S-ibuprofen beta-glucuronidase
   3-hydroxy S-ibuprofen-glucuronide + Water → 3-hydroxy S-ibuprofen + D-glucuronate + proton  (cytosol)
   Genes: 1005400.3.2432_56.peg or 1005400.3.2433_56.peg

9. 3-Hydroxy Carbamazepine Glucuronide beta-glucuronidase
   3-Hydroxy Carbamazepine Glucuronide + Water → 3-Hydroxycarbamazepine + D-glucuronate  (cytosol)
   Genes: 1005400.3.2432_56.peg or 1005400.3.2433_56.peg

10. 3-Hydroxydesloratadine Glucuronide beta-glucuronidase
   3-Hydroxydesloratadine Glucuronide + Water → 3-Hydroxydesloratadine + D-glucuronate  (cytosol)
   Genes: 1005400.3.2432_56.peg or 1005400.3.2433_56.peg

11. 3-Hydroxy N-Desethylamiodarone Glucuronide (3-Hydroxy_MDEA_Glc) (M15) beta-glucuronidase
   3-Hydroxy N-Desethylamiodarone Glucuronide (3-Hydroxy_MDEA_Glc) (M15) + Water → 3-Hydroxy N-Desethylamiodarone (3-Hydroxy_MDEA) (M8) + D-glucuronate  (cytosol)
   Genes: 1005400.3.2432_56.peg or 1005400.3.2433_56.peg

12. 3-Hydroxymorphinan O-Glucuronide beta-glucuronidase
   3-Hydroxymorphinan O-Glucuronide + Water → 3-Hydroxymorphinan + D-glucuronate  (cytosol)
   Genes: 1005400.3.2432_56.peg or 1005400.3.2433_56.peg

13. 4-Dehydroxytempol 1-O-Glucuronide beta-glucuronidase
   4-Dehydroxytempol 1-O-Glucuronide + Water → 4-Dehydroxytempol + D-glucuronate + proton  (cytosol)
   Genes: 1005400.3.2432_56.peg or 1005400.3.2433_56.peg

14. 4-OH-midazolam-glucuronide beta-glucuronidase
   4-OH-midazolam-glucuronide + Water → 4-OH-midazolam + D-glucuronate  (cytosol)
   Genes: 1005400.3.2432_56.peg or 1005400.3.2433_56.peg

15. 4-Hydroxydiclofenac Glucuronide beta-glucuronidase
   4-Hydroxydiclofenac Glucuronide + Water → 4-Hydroxydiclofenac + D-glucuronate + proton  (cytosol)
   Genes: 1005400.3.2432_56.peg or 1005400.3.2433_56.peg

16. 4-Hydroxybenzyl Ketoprofen Glucuronide beta-glucuronidase
   4-Hydroxybenzyl Ketoprofen Glucuronide + Water → 4-Hydroxybenzyl Ketoprofen + D-glucuronate + proton  (cytosol)
   Genes: 1005400.3.2432_56.peg or 1005400.3.2433_56.peg

17. 4-Hydroxy Levamisole Glucuronide beta-glucuronidase
   4-Hydroxy Levamisole Glucuronide + Water → 4-Hydroxy Levamisole (M1) + D-glucuronate  (cytosol)
   Genes: 1005400.3.2432_56.peg or 1005400.3.2433_56.peg

18. 4-Hydroxymethamphetamine Glucuronide beta-glucuronidase
   4-Hydroxymethamphetamine Glucuronide + Water → 4-Hydroxymethamphetamine + D-glucuronate + proton  (cytosol)
   Genes: 1005400.3.2432_56.peg or 1005400.3.2433_56.peg

19. 4-Hydroxypropranolol Glucuronide beta-glucuronidase
   4-Hydroxypropranolol Glucuronide + Water → 4-Hydroxypropanolol + D-glucuronate  (cytosol)
   Genes: 1005400.3.2432_56.peg or 1005400.3.2433_56.peg

20. 4-Hydroxy Triazolam Glucuronide beta-glucuronidase
   4-Hydroxy Triazolam Glucuronide + Water → 4-Hydroxytriazolam + D-glucuronate  (cytosol)
   Genes: 1005400.3.2432_56.peg or 1005400.3.2433_56.peg

21. 4-Hydroxyvoriconazole Glucuronide beta-glucuronidase
   4-Hydroxyvoriconazole Glucuronide + Water → 4-Hydroxyvoriconazole + D-glucuronate + proton  (cytosol)
   Genes: 1005400.3.2432_56.peg or 1005400.3.2433_56.peg

22. 5-hydroxy-fluvastatin-glucuronide beta-glucuronidase
   5-hydroxy-fluvastatin-glucuronide + Water → 5-hydroxy-fluvastatin + D-glucuronate  (cytosol)
   Genes: 1005400.3.2432_56.peg or 1005400.3.2433_56.peg

23. 5-Hydroxy-Sulfapyridine-O-Glucuronide beta-glucuronidase
   5-Hydroxy-Sulfapyridine-O-Glucuronide + Water → 5-Hydroxy-Sulfapyridine + D-glucuronate + proton  (cytosol)
   Genes: 1005400.3.2432_56.peg or 1005400.3.2433_56.peg

24. 6-beta-OH-gliclazide-glucuronide beta-glucuronidase
   6-beta-OH-gliclazide-glucuronide + Water → 6-beta-OH-gliclazide + D-glucuronate  (cytosol)
   Genes: 1005400.3.2432_56.peg or 1005400.3.2433_56.peg

25. 6-hydroxy-fluvastatin-glucuronide beta-glucuronidase
   6-hydroxy-fluvastatin-glucuronide + Water → 6-hydroxy-fluvastatin + D-glucuronate  (cytosol)
   Genes: 1005400.3.2432_56.peg or 1005400.3.2433_56.peg

26. 7-beta-OH-gliclazide beta-glucuronidase
   7-beta-OH-gliclazide-glucuronide + Water → 7-beta-OH-gliclazide + D-glucuronate  (cytosol)
   Genes: 1005400.3.2432_56.peg or 1005400.3.2433_56.peg

27. 7-hydroxy-Efavirenz Glucuronide beta-glucuronidase
   7-hydroxy-Efavirenz Glucuronide + Water → 7-hydroxy-Efavirenz + D-glucuronate + proton  (cytosol)
   Genes: 1005400.3.2432_56.peg or 1005400.3.2433_56.peg

28. 8 14-Dihydroxyefavirenz Glucuronide beta-glucuronidase
   8,14-Dihydroxyefavirenz Glucuronide + Water → 8,14-Dihydroxyefavirenz + D-glucuronate + proton  (cytosol)
   Genes: 1005400.3.2432_56.peg or 1005400.3.2433_56.peg

29. 8-hydroxy-Efavirenz Glucuronide beta-glucuronidase
   8-hydroxy-Efavirenz Glucuronide + Water → 8-hydroxy-Efavirenz + D-glucuronate + proton  (cytosol)
   Genes: 1005400.3.2432_56.peg or 1005400.3.2433_56.peg

30. 5-aminosalicylic acid acetylation
   5-Aminosalicylic Acid (Mesalamine) + Acetyl-CoA → N-Acetyl-5-Aminosalicylic Acid + Coenzyme A  (cytosol)
   Genes: 1005400.3.2239_48.peg or 1005400.3.2240_48.peg

31. Acetaminophen glucuronide beta-glucuronidase
   Acetaminophen glucuronide + Water → acetaminophen/ paracetamol + D-glucuronate  (cytosol)
   Genes: 1005400.3.2432_56.peg or 1005400.3.2433_56.peg

32. Acetaminophen Glucuronide beta-glucuronidase
   Acetaminophen Glucuronide + Water → acetaminophen/ paracetamol + D-glucuronate  (cytosol)
   Genes: 1005400.3.2432_56.peg or 1005400.3.2433_56.peg

33. Acetyl 4-Aminobenzoylglycine Glucuronide beta-glucuronidase
   Acetyl 4-Aminobenzoylglycine Glucuronide + Water → Acetyl 4-Aminobenzoylglycine + D-glucuronate  (cytosol)
   Genes: 1005400.3.2432_56.peg or 1005400.3.2433_56.peg

34. Glycerone Phosphate Phosphohydrolase (Fostamatinib), periplasmatic
   O2 [periplasm] + R788 (Fostamatinib) [periplasm] → Carbon dioxide [periplasm] + proton [cytosol] + hydrogenphosphate [cytosol] + R406 [periplasm]

35. 4-Hydroxyalprazolam Glucuronide beta-glucuronidase
   4-Hydroxyalprazolam Glucuronide + Water → 4-Hydroxyalprazolam + D-glucuronate  (cytosol)
   Genes: 1005400.3.2432_56.peg or 1005400.3.2433_56.peg

36. Alpha-Hydroxyalprazolam Glucuronide beta-glucuronidase
   Alpha-Hydroxyalprazolam Glucuronide + Water → Alpha-Hydroxyalprazolam + D-glucuronate  (cytosol)
   Genes: 1005400.3.2432_56.peg or 1005400.3.2433_56.peg

37. Desmethylalfentanil Glucuronide (AM14 Glucuronide) beta-glucuronidase
   Desmethylalfentanil Glucuronide (AM14 Glucuronide) + Water → Desmethylalfentanil (AM14) + D-glucuronate + proton  (cytosol)
   Genes: 1005400.3.2432_56.peg or 1005400.3.2433_56.peg

38. AM1c-glucuronide (cyclosporine) beta-glucuronidase
   AM1c-glucuronide (cyclosporine) + Water → AM1c (cyclosporine) + D-glucuronate  (cytosol)
   Genes: 1005400.3.2432_56.peg or 1005400.3.2433_56.peg

39. N-(4-Hydroxyphenyl)Propanamide Glucuronide (AM5 Glucuronide) beta-glucuronidase
   N-(4-Hydroxyphenyl)Propanamide Glucuronide (AM5 Glucuronide) + Water → N-(4-Hydroxyphenyl)Propanamide (AM5) + D-glucuronate + proton  (cytosol)
   Genes: 1005400.3.2432_56.peg or 1005400.3.2433_56.peg

40. Desmethylnoralfentanil Glucuronide (AM6 Glucuronide) beta-glucuronidase
   Desmethylnoralfentanil Glucuronide (AM6 Glucuronide) + Water → Desmethylnoralfentanil (AM6) + D-glucuronate + proton  (cytosol)
   Genes: 1005400.3.2432_56.peg or 1005400.3.2433_56.peg

41. Carboxylamiodarone Glucuronide (M19) beta-glucuronidase
   Carboxylamiodarone Glucuronide (M19) + Water → Carboxylamiodarone (M12) + D-glucuronate + proton  (cytosol)
   Genes: 1005400.3.2432_56.peg or 1005400.3.2433_56.peg

42. Amiodarone Glucuronide (M16) beta-glucuronidase
   Amiodarone Glucuronide (M16) + Water → Amiodarone + D-glucuronate + proton  (cytosol)
   Genes: 1005400.3.2432_56.peg or 1005400.3.2433_56.peg

43. Amantadine M6 Glucuronide beta-glucuronidase
   Amantadine M6 Glucuronide + Water → Oxidation Product Of M3 M6 + D-glucuronate  (cytosol)
   Genes: 1005400.3.2432_56.peg or 1005400.3.2433_56.peg

44. 4-Aminobenzoylglycine Glucuronide beta-glucuronidase
   4-Aminobenzoylglycine Glucuronide + Water → 4-Aminobenzoylglycine + D-glucuronate  (cytosol)
   Genes: 1005400.3.2432_56.peg or 1005400.3.2433_56.peg

45. atorvastatin-acyl-glucuronide / G2 beta-glucuronidase
   atorvastatin-acyl-glucuronide / G2 → atorvastatin-lactone + D-glucuronate  (cytosol)
   Genes: 1005400.3.2432_56.peg or 1005400.3.2433_56.peg

46. atorvastatin-ether-glucuronide -G1 beta-glucuronidase
   atorvastatin-ether-glucuronide -G1 + 2 Water → atorvastatin-acid + 2 D-glucuronate  (cytosol)
   Genes: 1005400.3.2432_56.peg or 1005400.3.2433_56.peg

47. atorvastatin-lactone-ether-glucuronide / G3 beta-glucuronidase
   atorvastatin-lactone-ether-glucuronide / G3 + Water → atorvastatin-lactone + D-glucuronate  (cytosol)
   Genes: 1005400.3.2432_56.peg or 1005400.3.2433_56.peg

48. Bis-(P-Hydroxy-Phenyl)-Pyridyl-2-Methane Glucuronide beta-glucuronidase
   Bis-(P-Hydroxy-Phenyl)-Pyridyl-2-Methane Glucuronide + Water → (Bis-(P-Hydroxyphenyl)-Pyridyl-2-Methane + D-glucuronate + proton  (cytosol)
   Genes: 1005400.3.2432_56.peg or 1005400.3.2433_56.peg

49. BILR M10 beta-glucuronidase
   BILR M10 + Water → BILR 355 + D-glucuronate + proton  (cytosol)
   Genes: 1005400.3.2432_56.peg or 1005400.3.2433_56.peg

50. BILR M12 beta-glucuronidase
   BILR M12 + Water → BILR M7 + D-glucuronate + proton  (cytosol)
   Genes: 1005400.3.2432_56.peg or 1005400.3.2433_56.peg

51. BILR M15 beta-glucuronidase
   BILR M15 + Water → BILR M14 + D-glucuronate + proton  (cytosol)
   Genes: 1005400.3.2432_56.peg or 1005400.3.2433_56.peg

52. BILR M16 beta-glucuronidase
   BILR M16 + Water → BILR 355 + D-glucuronate + proton  (cytosol)
   Genes: 1005400.3.2432_56.peg or 1005400.3.2433_56.peg

53. Bosentan Glucuronide beta-glucuronidase
   Bosentan Glucuronide + Water → Bosentan + D-glucuronate + proton  (cytosol)
   Genes: 1005400.3.2432_56.peg or 1005400.3.2433_56.peg

54. Benzoic Acid Glucuronide beta-glucuronidase
   Benzoic Acid Glucuronide + Water → benzoate + D-glucuronate + proton  (cytosol)
   Genes: 1005400.3.2432_56.peg or 1005400.3.2433_56.peg

55. Chloramphenicol Microbiota nitroreduction, periplasmatic
   Chloramphenicol [periplasm] + proton [cytosol] + Nicotinamide adenine dinucleotide phosphate - reduced [cytosol] ⇌ Water [cytosol] + Nicotinamide adenine dinucleotide phosphate [cytosol] + Nitrosochloramphenicol [periplasm]

56. S-carboxy ibuprofen beta-glucuronidase
   S-carboxy ibuprofen glucuronide + Water → S-carboxy ibuprofen + D-glucuronate + proton  (cytosol)
   Genes: 1005400.3.2432_56.peg or 1005400.3.2433_56.peg

57. Carbamazepine Glucuronide beta-glucuronidase
   Carbamazepine Glucuronide + Water → Carbamazepine + D-glucuronate  (cytosol)
   Genes: 1005400.3.2432_56.peg or 1005400.3.2433_56.peg

58. Cytochrome Cbb3 oxidase (Ubiquinol), periplasmatic
   4 proton [cytosol] + 0.5 O2 [cytosol] + Ubiquinol-8 [cytosol] → Water [cytosol] + 4 proton [periplasm] + Ubiquinone-8 [cytosol]

59. CD6168 Glucuronide beta-glucuronidase
   CD6168 Glucuronide + Water → CD6168 + D-glucuronate + 2 proton  (cytosol)
   Genes: 1005400.3.2432_56.peg or 1005400.3.2433_56.peg

60. Chloramphenicol 3-Glucuronide beta-glucuronidase
   Chloramphenicol 3-Glucuronide + Water → Chloramphenicol + D-glucuronate  (cytosol)
   Genes: 1005400.3.2432_56.peg or 1005400.3.2433_56.peg

61. Carboxycelecoxib Glucuronide beta-glucuronidase
   Carboxycelecoxib Glucuronide + Water → Carboxycelecoxib + D-glucuronate + proton  (cytosol)
   Genes: 1005400.3.2432_56.peg or 1005400.3.2433_56.peg

62. Celecoxib Glucuronide beta-glucuronidase
   Celecoxib Glucuronide + Water → Celecoxib + D-glucuronate  (cytosol)
   Genes: 1005400.3.2432_56.peg or 1005400.3.2433_56.peg

63. Clopidogrel Acyl-Beta-D-Glucuronide beta-glucuronidase
   Clopidogrel Acyl-Beta-D-Glucuronide + Water → Clopidogrel Carboxylic Acid + D-glucuronate  (cytosol)
   Genes: 1005400.3.2432_56.peg or 1005400.3.2433_56.peg

64. cerivastatin-M1-glucuronide beta-glucuronidase
   cerivastatin-M1-glucuronide + Water → cerivastatin-M1 + D-glucuronate  (cytosol)
   Genes: 1005400.3.2432_56.peg or 1005400.3.2433_56.peg

65. cerivastatin-M23-glucuronide beta-glucuronidase
   cerivastatin-M23-glucuronide + Water → cerivastatin-M23 + D-glucuronate  (cytosol)
   Genes: 1005400.3.2432_56.peg or 1005400.3.2433_56.peg

66. Clonazepam Microbiota nitroreduction, periplasmatic
   Clonazepam [periplasm] + 3 proton [cytosol] + 3 Nicotinamide adenine dinucleotide phosphate - reduced [cytosol] ⇌ 7-Aminoclonazepam [periplasm] + 2 Water [cytosol] + 3 Nicotinamide adenine dinucleotide phosphate [cytosol]

67. Deaminated Amiodarone Glucuronide (M14) beta-glucuronidase
   Deaminated Amiodarone Glucuronide (M14) + Water → Deaminated Amiodarone (M5) + D-glucuronate  (cytosol)
   Genes: 1005400.3.2432_56.peg or 1005400.3.2433_56.peg

68. Diclofenac Acyl Glucuronide beta-glucuronidase
   Diclofenac Acyl Glucuronide + Water → Diclofenac + D-glucuronate + proton  (cytosol)
   Genes: 1005400.3.2432_56.peg or 1005400.3.2433_56.peg

69. Di-N-Desethylamiodarone Glucuronide Conjugate (DDEA_Glc) beta-glucuronidase
   Di-N-Desethylamiodarone Glucuronide Conjugate (DDEA_Glc) + Water → Di-N-Desethylamiodarone (DDEA) + D-glucuronate  (cytosol)
   Genes: 1005400.3.2432_56.peg or 1005400.3.2433_56.peg

70. Desmethylastemozole Glucuronide beta-glucuronidase
   Desmethylastemozole Glucuronide + Water → Desmethylastemizole + D-glucuronate  (cytosol)
   Genes: 1005400.3.2432_56.peg or 1005400.3.2433_56.peg

71. Digoxin 16-Glucuronide beta-glucuronidase
   Digoxin 16-Glucuronide + Water → Digoxin + D-glucuronate + proton  (cytosol)
   Genes: 1005400.3.2432_56.peg or 1005400.3.2433_56.peg

72. Deleobuvir Glucuronide beta-glucuronidase
   Deleobuvir Glucuronide + Water → Deleobuvir + D-glucuronate + 2 proton  (cytosol)
   Genes: 1005400.3.2432_56.peg or 1005400.3.2433_56.peg

73. Donepezil Metabolite M11 beta-glucuronidase
   Donepezil Metabolite M11 + Water → 6-O-Desmethyldonepezil + D-glucuronate  (cytosol)
   Genes: 1005400.3.2432_56.peg or 1005400.3.2433_56.peg

74. Donepezil Metabolite M12 beta-glucuronidase
   Donepezil Metabolite M12 + Water → 5-O-Desmethyl Donepezil + D-glucuronate  (cytosol)
   Genes: 1005400.3.2432_56.peg or 1005400.3.2433_56.peg

75. Donepezil Metabolite M13 beta-glucuronidase
   Donepezil Metabolite M13 + Water → Donepezil Metabolite M9 + D-glucuronate  (cytosol)
   Genes: 1005400.3.2432_56.peg or 1005400.3.2433_56.peg

76. Donepezil Metabolite M14 beta-glucuronidase
   Donepezil Metabolite M14 + Water → Donepezil Metabolite M9 + D-glucuronate  (cytosol)
   Genes: 1005400.3.2432_56.peg or 1005400.3.2433_56.peg

77. Etravarine Dihydroxylated Glucuronide beta-glucuronidase
   Etravarine Dihydroxylated Glucuronide + Water → Etravarine Dihydroxylated (M4, M5, M6) + D-glucuronate + proton  (cytosol)
   Genes: 1005400.3.2432_56.peg or 1005400.3.2433_56.peg

78. Dihydroxyvoriconazole Glucuronide beta-glucuronidase
   Dihydroxyvoriconazole Glucuronide + Water → Dihydroxyvoriconazole + D-glucuronate + proton  (cytosol)
   Genes: 1005400.3.2432_56.peg or 1005400.3.2433_56.peg

79. Dextrorphan O-Glucuronide beta-glucuronidase
   Dextrorphan O-Glucuronide + Water → Dextrorphan + D-glucuronate + proton  (cytosol)
   Genes: 1005400.3.2432_56.peg or 1005400.3.2433_56.peg

80. Efavirenz Glucuronide beta-glucuronidase
   Efavirenz Glucuronide + Water → Efavirenz + D-glucuronate + proton  (cytosol)
   Genes: 1005400.3.2432_56.peg or 1005400.3.2433_56.peg

81. Eltrombopag Glucuronide (M2) beta-glucuronidase
   Eltrombopag Glucuronide (M2) + Water → Eltrombopag + D-glucuronate + proton  (cytosol)
   Genes: 1005400.3.2432_56.peg or 1005400.3.2433_56.peg

82. Eltrombopag M4 (Glucuronide Conjugate) beta-glucuronidase
   Eltrombopag M4 (Glucuronide Conjugate) + Water → D-glucuronate + proton + Sb_Y (Intermediate Of M4)  (cytosol)
   Genes: 1005400.3.2432_56.peg or 1005400.3.2433_56.peg

83. Estradiol-17-glucuronide beta-glucuronidase
   17beta-estradiol 3-glucosiduronic acid + Water → Estradiol c + D-glucuronate + proton  (cytosol)
   Genes: 1005400.3.2432_56.peg or 1005400.3.2433_56.peg

84. Estriol-16-glucuronide beta-glucuronidase
   16-Glucuronide-estriol + Water → Estriol c + D-glucuronate + proton  (cytosol)
   Genes: 1005400.3.2432_56.peg or 1005400.3.2433_56.peg

85. Estrone-3-glucuronide beta-glucuronidase
   estrone 3-glucosiduronic acid + Water → Estrone cytosol + D-glucuronate + proton  (cytosol)
   Genes: 1005400.3.2432_56.peg or 1005400.3.2433_56.peg

86. Ezetimibe Glucuronide beta-glucuronidase
   Ezetimibe Glucuronide + Water → Ezetimibe + D-glucuronate  (cytosol)
   Genes: 1005400.3.2432_56.peg or 1005400.3.2433_56.peg

87. Cytosine Deaminase (5-Fluorocytosine)
   5-Fluorocytosine + Water + proton → 5-Fluorouracil + Ammonium  (cytosol)
   Genes: 1005400.3.645.peg

88. Cytosine Deaminase (5-Fluorocytosine), periplasmatic
   5-Fluorocytosine + Water + proton → 5-Fluorouracil + Ammonium  (periplasm)

89. fluvstatin-glucuronide beta-glucuronidase
   fluvstatin-glucuronide + Water → fluvastatin + D-glucuronate  (cytosol)
   Genes: 1005400.3.2432_56.peg or 1005400.3.2433_56.peg

90. des-isopropyl-dihydro-fluvastatin-tetranor-glucuronide beta-glucuronidase
   des-isopropyl-dihydro-fluvastatin-tetranor-glucuronide + Water → des-isopropyl-dihydro-fluvastatin-tetranor + D-glucuronate  (cytosol)
   Genes: 1005400.3.2432_56.peg or 1005400.3.2433_56.peg

91. Galantamine Glucuronide beta-glucuronidase
   Galantamine Glucuronide + Water → D-glucuronate + Galantamine  (cytosol)
   Genes: 1005400.3.2432_56.peg or 1005400.3.2433_56.peg

92. Gemfibrozil 1-O-Beta-Glucuronide beta-glucuronidase
   Gemfibrozil 1-O-Beta-Glucuronide + Water → D-glucuronate + Gemfibrozil + proton  (cytosol)
   Genes: 1005400.3.2432_56.peg or 1005400.3.2433_56.peg

93. M3 Glucuronide beta-glucuronidase
   M3 Glucuronide + Water → D-glucuronate + Gemfibrozil M3 (Benzoic Acid Metabolite) + proton  (cytosol)
   Genes: 1005400.3.2432_56.peg or 1005400.3.2433_56.peg

94. M2 Glucuronide beta-glucuronidase
   M2 Glucuronide + Water → D-glucuronate + Gemfibrozil M2 (Benzyl Alcohol Metabolite) + proton  (cytosol)
   Genes: 1005400.3.2432_56.peg or 1005400.3.2433_56.peg

Subsystem: Drug metabolism